One subsystem of 1263761.3 (emmamglass/PATHGENN), a genome-scale metabolic model of Mycoplasmoides pneumoniae 39443: 3 reactions and 1 gene.
The model file names no subsystems; reactions are grouped by the subsystem or pathway that their identifiers have in BiGG, VMH, KEGG or MetaCyc, so a group may be only a fragment of its pathway.
Gene identifiers with a prefix, such as dex:HWD60_13890, appear to be sequence matches in KEGG and can belong to other species.

1. (S)-3-Hydroxyisobutyryl-CoA hydro-lyase, EC 4.2.1.17
   Methacrylyl-CoA + H2O <=> (S)-3-Hydroxyisobutyryl-CoA  (cytosol)
   Genes: dex:HWD60_13890

2. Enoyl-Coa Hydratase, 3-Hydroxyisovaleryl-Coa Forming, EC 4.2.1.17
   Dimethylacryloyl-CoA + H2O <=> 3-Hydroxyisovaleryl-CoA  (cytosol)
   Genes: dex:HWD60_13890

3. Unsaturated Acyl-Coa Hydratase, EC 4.2.1.17
   2-methyl-3-hydroxy-butyryl-CoA <=> Tiglyl-CoA + H2O  (cytosol)
   Genes: dex:HWD60_13890

Subsystem: Valine, leucine and isoleucine degradation